One subsystem of 370_genome (pavan-kumar-s/community_modelling), a genome-scale metabolic model of an organism or community that the file does not name: 7 reactions and 1 gene.

1. pyruvate:NAD+ 2-oxidoreductase (CoA-acetylating), EC 1.8.1.4, 1.6.4.3
   Pyruvate + NAD + CoA → CO2 + NADH + Acetyl-CoA  (cytosol)
   Genes: NODE_1_258331_256850
   KEGG R00209; MetaNetX MNXR102425

2. glycine synthase, EC 1.8.1.4, 1.6.4.3
   NAD + Glycine + Tetrahydrofolate → CO2 + NADH + NH3 + 5-10-Methylenetetrahydrofolate  (cytosol)
   Genes: NODE_1_258331_256850
   KEGG R01221; MetaNetX MNXR100330

3. Dihydrolipoamide:NAD+ oxidoreductase, EC 1.8.1.4, 1.6.4.3
   NAD + Dihydrolipoamide ⇌ H+ + NADH + Lipoamide  (cytosol)
   Genes: NODE_1_258331_256850
   KEGG R01698; MetaNetX MNXR100066

4. 2-oxoadipate dehydrogenase complex, EC 1.8.1.4, 1.6.4.3
   H+ + NAD + CoA + 2-Oxoadipate → CO2 + NADH + Glutaryl-CoA  (cytosol)
   Genes: NODE_1_258331_256850
   KEGG R01933; MetaNetX MNXR94818

5. dihydrolipoylprotein:NAD+ oxidoreductase, EC 1.8.1.4, 1.6.4.3
   NAD + Dihydrolipolprotein ⇌ H+ + NADH + Lipoylprotein  (cytosol)
   Genes: NODE_1_258331_256850
   KEGG R03815; MetaNetX MNXR100069

6. 2-Oxoglutarate dehydrogenase complex, EC 1.8.1.4, 1.6.4.3
   NAD + 2-Oxoglutarate + CoA → CO2 + NADH + Succinyl-CoA  (cytosol)
   Genes: NODE_1_258331_256850
   KEGG R08549; MetaNetX MNXR95655

7. enzyme N6-(dihydrolipoyl)lysine:NAD+ oxidoreductase, EC 1.8.1.4, 1.6.4.3
   NAD + Dihydrolipoamide-E ⇌ H+ + NADH + Enzyme N6-(lipoyl)lysine  (cytosol)
   Genes: NODE_1_258331_256850

Subsystem: glycine cleavage